Path2Models BMID000000141825: Glycosaminoglycan degradation
Organism: Sphingobacterium sp. (strain 21)
2 reactions and 5 genes.
The model assigns no subsystems; reactions are grouped by the KEGG pathway of their KEGG reaction, so a group may be only a fragment of its pathway. Arrows are two-way because the pipeline did not curate directions.

- H2O + MNXM9280 <=> N-acetyl-D-galactosamine + MNXM9325 in the intracellular. R07809_c (EC 3.2.1.52), encoded by Sph21_0646 or Sph21_0655 or Sph21_0656 or Sph21_1083 or Sph21_3771.
- H2O + MNXM7904 <=> N-acetyl-D-galactosamine + MNXM9325 in the intracellular. R07810_c (EC 3.2.1.52), encoded by Sph21_0646 or Sph21_0655 or Sph21_0656 or Sph21_1083 or Sph21_3771.

Genes: Sph21_0646, Sph21_0655, Sph21_0656, Sph21_1083, Sph21_3771